AGORA2 Helicobacter pylori HLJHP253: Pyrimidine synthesis
Organism: Helicobacter pylori HLJHP253
9 reactions and 12 genes.
Reactions are grouped by the subsystem they have in other AGORA2 strains.

- 2 ATP + L-glutamine + H2O + Bicarbonate => 2 ADP + Carbamoyl phosphate + L-glutamate + 2 H+ + phosphate in the cytoplasm. Carbamoyl-Phosphate Synthase (Glutamine-Hydrolysing) (EC 6.3.5.5), encoded by 1214223.3.1248_4.peg or 1214223.3.64_1.peg.
- L-aspartate + Carbamoyl phosphate => N-Carbamoyl-L-aspartate + H+ + phosphate in the cytoplasm. aspartate carbamoyltransferase (EC 2.1.3.2), encoded by 1214223.3.621_5.peg.
- (S)-dihydroorotate + H2O <=> N-Carbamoyl-L-aspartate + H+ in the cytoplasm. Dihydroorotase (EC 3.5.2.3), encoded by 1214223.3.405_6.peg.
- ATP + L-glutamine + H2O + UTP => ADP + CTP + L-glutamate + 2 H+ + phosphate in the cytoplasm. CTP Synthase (Glutamine) (EC 6.3.4.2), encoded by 1214223.3.637_19.peg.
- (S)-dihydroorotate + Ubiquinone-8 => Orotate + Ubiquinol-8 in the cytoplasm. dihydoorotic acid dehydrogenase (quinone8) (EC 1.3.5.2), encoded by 1214223.3.548_7.peg.
- Orotate + 5-Phospho-alpha-D-ribose 1-diphosphate => Orotidine 5-phosphate + Diphosphate in the cytoplasm. Orotidine-5-phosphate pyrophosphate phosphoribosyltransferase (EC 2.4.2.10), encoded by 1214223.3.1490_13.peg.
- H+ + Orotidine 5-phosphate => CO2 + UMP in the cytoplasm. Orotidine-5-Phosphate Decarboxylase (EC 4.1.1.23), encoded by 1214223.3.1026_14.peg.
- (S)-dihydroorotate + Menaquinone 8 => Menaquinol 8 + Orotate in the cytoplasm. dihydroorotic acid (menaquinone-8) (EC 1.3.5.2), encoded by 1214223.3.548_7.peg.
- alpha-D-Ribose 5-phosphate + uracil <=> H2O + Pseudouridine 5-phosphate in the cytoplasm. yUMP synthetase (EC 4.2.1.70), encoded by (B444_RS0107745 and unknown genes and (B444_RS0101980 or B444_RS0103900) and unknown gene and B444_RS0106630).